# Cardiolipin Biosynthesis CL(13:0/14:0/15:0/18:2(9Z,11Z)) (SMP0225522)

Organism: Homo sapiens
Category: Metabolite Pathway / Metabolic

## Description
Cardiolipin (CL) is an important component of the inner mitochondrial membrane where it constitutes about 20% of the total lipid composition. It is essential for the optimal function of numerous enzymes that are involved in mitochondrial energy metabolism (Wikipedia). Cardiolipin biosynthesis occurs mainly in the mitochondria, but there also exists an alternative synthesis route for CDP-diacylglycerol that takes place in the endoplasmic reticulum. This second route may supplement this pathway. All membrane-localized enzymes are coloured dark green in the image. First, dihydroxyacetone phosphate (or glycerone phosphate) from glycolysis is used by the cytosolic enzyme glycerol-3-phosphate dehydrogenase [NAD(+)] to synthesize sn-glycerol 3-phosphate. Second, the mitochondrial outer membrane enzyme glycerol-3-phosphate acyltransferase esterifies an acyl-group to the sn-1 position of sn-glycerol 3-phosphate to form 1-acyl-sn-glycerol 3-phosphate (lysophosphatidic acid or LPA). Third, the enzyme 1-acyl-sn-glycerol-3-phosphate acyltransferase converts LPA into phosphatidic acid (PA or 1,2-diacyl-sn-glycerol 3-phosphate) by esterifying an acyl-group to the sn-2 position of the glycerol backbone. PA is then transferred to the inner mitochondrial membrane to continue cardiolipin synthesis. Fourth, magnesium-dependent phosphatidate cytidylyltransferase catalyzes the conversion of PA into CDP-diacylglycerol. Fifth, CDP-diacylglycerol--glycerol-3-phosphate 3-phosphatidyltransferase synthesizes phosphatidylglycerophosphate (PGP). Sixth, phosphatidylglycerophosphatase and protein-tyrosine phosphatase dephosphorylates PGP to form phosphatidylglycerol (PG). Last, cardiolipin synthase catalyzes the synthesis of cardiolipin by transferring a phosphatidyl group from a second CDP-diacylglycerol to PG. It requires a divalent metal cation cofactor.

## Reactions among these elements
1. Dihydroxyacetone phosphate + NADH => Glycerol 3-phosphate + NAD; enzyme: Glycerol-3-phosphate dehydrogenase [NAD(+)], cytoplasmic (GPD1)

## Proteins
Glycerol-3-phosphate dehydrogenase [NAD(+)], cytoplasmic (GPD1, P21695); 1-Acyl-sn-glycerol-3-phosphate acyltransferase epsilon (AGPAT5, Q9NUQ2); Phosphatidate cytidylyltransferase 2 (CDS2, O95674); CDP-diacylglycerol--glycerol-3-phosphate 3-phosphatidyltransferase, mitochondrial (PGS1, Q32NB8); Phosphatidylglycerophosphatase and protein-tyrosine phosphatase 1 (PTPMT1, Q8WUK0); Cardiolipin synthase (CRLS1, Q9UJA2); Glycerol-3-phosphate acyltransferase

## Genes in the diagram
GPAM

## Metabolites
Coenzyme A; Cytidine monophosphate; Cytidine triphosphate; Dihydroxyacetone phosphate; Glycerol 3-phosphate; Hydrogen Ion; NAD; NADH; PG(16:0/16:0); Phosphate; Pyrophosphate; Tetradecanoyl-CoA ; Tridecanoyl-CoA; Water

## References
PMID 16678169, PMID 21173190, PMID 22409430, PMID 18238778, PMID 16460752, PMID 24549054, PMID 7772607, PMID 14702039, PMID 17974005